One subsystem of Streptomyces venezuelae (jmcamza/biotech-strains-gems), a genome-scale metabolic model of Streptomyces venezuelae: 4 reactions and 8 genes.
The model file names no subsystems; reactions are grouped by the subsystem or pathway that their identifiers have in BiGG, VMH, KEGG or MetaCyc, so a group may be only a fragment of its pathway.

reaction | equation | compartment | EC | gene rule | PMID
Hydroxyacylglutathione hydrolase | H2O + (R)-S-Lactoylglutathione -> Reduced glutathione + H+ + D-Lactate | cytosol | 3.1.2.6 | WP_055644421.1 or WP_055644555.1 or WP_055646525.1 | -
Lacaldehyde reductase (R-propane-1,2-diol forming) | H+ + D-Lactaldehyde + NADH <-> (R)-Propane-1,2-diol + NAD+ | cytosol | 1.1.1.77 | - | -
Methylglyoxal synthase | Dihydroxyacetone phosphate -> Methylglyoxal + Phosphate | cytosol | 4.2.3.3 | WP_055645500.1 (can also be spontaneous) | -
Aldose reductase (methylglyoxal) | H+ + Methylglyoxal + NADPH -> Acetol + NADP+ | cytosol | 1.1.1.- | WP_055639311.1 or WP_055641555.1 or WP_055644694.1 or WP_055645930.1 | -

Subsystem: Methylglyoxal Metabolism